Lactobacillus plantarum strain MHO2.5 (Tjmoutinho/Lactobacillus): Ascorbate and aldarate metabolism
Organism: Lactiplantibacillus plantarum
3 reactions and 2 genes.
The model file names no subsystems; reactions are grouped by the subsystem or pathway that their identifiers have in BiGG, VMH, KEGG or MetaCyc, so a group may be only a fragment of its pathway.

- D-Glucarate → H2O + 2-Dehydro-3-deoxy-D-glucarate in the cytosol. D-glucarate hydro-lyase (EC 4.2.1.40), encoded by 1590_._337_._peg_._1831.
- D-Glucarate → H2O + 5-Dehydro-4-deoxy-D-glucarate in the cytosol. D-Glucarate hydro-lyase (EC 4.2.1.40), encoded by 1590_._337_._peg_._1831.
- Phosphate + H+ + GDP-L-galactose ⇌ GDP + L-Galactose 1-phosphate in the cytosol. rxn07493 (EC 2.7.7.-, 2.7.7.69), encoded by 1590_._337_._peg_._288.